Cholesterol metabolism in Salmonella enterica subsp enterica serovar Agona str 52 F 08
Subsystem of AGORA2 Salmonella enterica subsp enterica serovar Agona str 52 F 08, a genome-scale metabolic model of Salmonella enterica subsp enterica serovar Agona str 52 F 08, version 2.01. It holds 5 reactions and 6 genes.

reaction | equation | compartment | EC | gene rule | PMID
DMATT: Dimethylallyltranstransferase | Dimethylallyl diphosphate + Isopentenyl diphosphate → Geranyl diphosphate + Diphosphate | cytosol | 2.5.1.1 | (SA52_RS15895 or WP_001047354.1) and unknown gene and (WP_000348074.1 or SA52_RS08535) and unknown gene | -
GRTT: Geranyltranstransferase | Geranyl diphosphate + Isopentenyl diphosphate → Farnesyl diphosphate + Diphosphate | cytosol | 2.5.1.10 | unknown genes and (SA52_RS08535 or WP_000348074.1) and (WP_001047354.1 or SA52_RS15895)) or (SA52_RS08535 or WP_000348074.1) | -
FRTT: Farnesyltranstransferase | Farnesyl diphosphate + Isopentenyl diphosphate → 2-trans,6-trans,10-trans-geranylgeranyl diphosphate(3-) + Diphosphate | cytosol | 2.5.1.29 | WP_001047354.1 or SA52_RS15895 | -
FT: Farnesyltranstransferase (Trans, Trans, Cis-Geranylgeranyl Diphosphate-Generating) | Farnesyl diphosphate + Isopentenyl diphosphate → Diphosphate + trans,trans,cis-Geranylgeranyl diphosphate | cytosol | 2.5.1.- | SA52_RS25925 | -
SQLE: Squalene epoxidase (nad[c]) | H+ + NADH + O2 + squalene → (S)-2,3-epoxysqualene + H2O + NAD+ | cytosol | - | WP_000826828.1 | -

Genes: SA52_RS15895, WP_001047354.1, WP_000348074.1, SA52_RS08535, SA52_RS25925, WP_000826828.1